Biosynthesis of secondary metabolites - Mumia sp. ZJ1417 (part 1 of 3)
KEGG pathway muz01110
Organism: Mumia sp. ZJ1417 (Prokaryotes > Bacteria > Actinomycetota > Mumia)
Genes are placed on KEGG's reference pathway by orthology. The organism may not use every step.
Class: Pathway map

Valine/isoleucine biosynthesis, pyruvate => valine / 2-oxobutanoate => isoleucine (module M00019, complete in this genome)
1) Pyruvate <=> (S)-2-Acetolactate. (S)-2-Acetolactate + CO2 <=> 2 Pyruvate (R00226, EC 2.2.1.6). Catalysed by acetolactate synthase I/II/III large subunit: H4N58_01955, H4N58_13215; acetolactate synthase I/III small subunit: ilvN (H4N58_13210).
2) (S)-2-Acetolactate <=> 3-Hydroxy-3-methyl-2-oxobutanoic acid (R05071, EC 1.1.1.86). Catalysed by ketol-acid reductoisomerase: ilvC (H4N58_13205).
3) 3-Hydroxy-3-methyl-2-oxobutanoic acid <=> (R)-2,3-Dihydroxy-3-methylbutanoate. (R)-2,3-Dihydroxy-3-methylbutanoate + NADP+ <=> 3-Hydroxy-3-methyl-2-oxobutanoic acid + NADPH + H+ (R04440, EC 1.1.1.86). Catalysed by ketol-acid reductoisomerase: ilvC.
- Alternative to steps 2-3: (S)-2-Acetolactate => (R)-2,3-Dihydroxy-3-methylbutanoate. (R)-2,3-Dihydroxy-3-methylbutanoate + NADP+ <=> (S)-2-Acetolactate + NADPH + H+ (R04439, EC 1.1.1.86). Catalysed by ketol-acid reductoisomerase: ilvC.
4) (R)-2,3-Dihydroxy-3-methylbutanoate <=> 3-Methyl-2-oxobutanoic acid. (R)-2,3-Dihydroxy-3-methylbutanoate <=> 3-Methyl-2-oxobutanoic acid + H2O (R04441, EC 4.2.1.9). Catalysed by dihydroxy-acid dehydratase: ilvD (H4N58_13220).
5) 3-Methyl-2-oxobutanoic acid <=> L-Valine. L-Valine + 2-Oxoglutarate <=> 3-Methyl-2-oxobutanoic acid + L-Glutamate (R01214, EC 2.6.1.42). Catalysed by branched-chain amino acid aminotransferase: H4N58_08710, H4N58_13145.
6) New starting compound: 2-Oxobutanoate <=> (S)-2-Aceto-2-hydroxybutanoate. Pyruvate + 2-Oxobutanoate <=> (S)-2-Aceto-2-hydroxybutanoate + CO2 (R08648, EC 2.2.1.6). Catalysed by acetolactate synthase I/II/III large subunit: H4N58_01955, H4N58_13215; acetolactate synthase I/III small subunit: ilvN.
7) (S)-2-Aceto-2-hydroxybutanoate <=> (R)-3-Hydroxy-3-methyl-2-oxopentanoate (R05069, EC 1.1.1.86). Catalysed by ketol-acid reductoisomerase: ilvC.
8) (R)-3-Hydroxy-3-methyl-2-oxopentanoate <=> (R)-2,3-Dihydroxy-3-methylpentanoate. (R)-2,3-Dihydroxy-3-methylpentanoate + NADP+ <=> (R)-3-Hydroxy-3-methyl-2-oxopentanoate + NADPH + H+ (R05068, EC 1.1.1.86). Catalysed by ketol-acid reductoisomerase: ilvC.
9) (R)-2,3-Dihydroxy-3-methylpentanoate <=> (S)-3-Methyl-2-oxopentanoic acid. (R)-2,3-Dihydroxy-3-methylpentanoate <=> (S)-3-Methyl-2-oxopentanoic acid + H2O (R05070, EC 4.2.1.9). Catalysed by dihydroxy-acid dehydratase: ilvD.
10) (S)-3-Methyl-2-oxopentanoic acid <=> L-Isoleucine. L-Isoleucine + 2-Oxoglutarate <=> (S)-3-Methyl-2-oxopentanoic acid + L-Glutamate (R02199, EC 2.6.1.42). Catalysed by branched-chain amino acid aminotransferase: H4N58_08710, H4N58_13145.

Histidine biosynthesis, PRPP => histidine (module M00026, complete in this genome)
1) 5-Phospho-alpha-D-ribose 1-diphosphate <=> 1-(5-Phospho-D-ribosyl)-ATP. 1-(5-Phospho-D-ribosyl)-ATP + Diphosphate <=> ATP + 5-Phospho-alpha-D-ribose 1-diphosphate (R01071, EC 2.4.2.17). Catalysed by ATP phosphoribosyltransferase: H4N58_09210.
2) 1-(5-Phospho-D-ribosyl)-ATP <=> Phosphoribosyl-AMP. 1-(5-Phospho-D-ribosyl)-ATP + H2O <=> Phosphoribosyl-AMP + Diphosphate (R04035, EC 3.6.1.31). Catalysed by phosphoribosyl-ATP pyrophosphohydrolase: H4N58_09205.
3) Phosphoribosyl-AMP <=> 5-(5-Phospho-D-ribosylaminoformimino)-1-(5-phosphoribosyl)-imidazole-4-carboxamide. Phosphoribosyl-AMP + H2O <=> 5-(5-Phospho-D-ribosylaminoformimino)-1-(5-phosphoribosyl)-imidazole-4-carboxamide (R04037, EC 3.5.4.19). Catalysed by phosphoribosyl-AMP cyclohydrolase: hisI (H4N58_08015).
4) 5-(5-Phospho-D-ribosylaminoformimino)-1-(5-phosphoribosyl)-imidazole-4-carboxamide <=> N-(5'-Phospho-D-1'-ribulosylformimino)-5-amino-1-(5''-phospho-D-ribosyl)-4-imidazolecarboxamide (R04640, EC 5.3.1.16). Catalysed by phosphoribosyl isomerase A: priA (H4N58_07995).
5) N-(5'-Phospho-D-1'-ribulosylformimino)-5-amino-1-(5''-phospho-D-ribosyl)-4-imidazolecarboxamide <=> D-erythro-1-(Imidazol-4-yl)glycerol 3-phosphate. N-(5'-Phospho-D-1'-ribulosylformimino)-5-amino-1-(5''-phospho-D-ribosyl)-4-imidazolecarboxamide + L-Glutamine <=> D-erythro-1-(Imidazol-4-yl)glycerol 3-phosphate + 1-(5'-Phosphoribosyl)-5-amino-4-imidazolecarboxamide + L-Glutamate (R04558, EC 4.3.2.10). Catalysed by imidazole glycerol-phosphate synthase subunit HisF: hisF (H4N58_08000); imidazole glycerol-phosphate synthase subunit HisH: hisH (H4N58_07985).
6) D-erythro-1-(Imidazol-4-yl)glycerol 3-phosphate <=> 3-(Imidazol-4-yl)-2-oxopropyl phosphate. D-erythro-1-(Imidazol-4-yl)glycerol 3-phosphate <=> 3-(Imidazol-4-yl)-2-oxopropyl phosphate + H2O (R03457, EC 4.2.1.19). Catalysed by imidazoleglycerol-phosphate dehydratase: hisB (H4N58_07980).
7) 3-(Imidazol-4-yl)-2-oxopropyl phosphate <=> L-Histidinol phosphate. L-Histidinol phosphate + 2-Oxoglutarate <=> 3-(Imidazol-4-yl)-2-oxopropyl phosphate + L-Glutamate (R03243, EC 2.6.1.9). Catalysed by histidinol-phosphate aminotransferase: H4N58_07975, hisC (H4N58_18730).
8) L-Histidinol phosphate <=> L-Histidinol. L-Histidinol phosphate + H2O <=> L-Histidinol + Orthophosphate (R03013, EC 3.1.3.15). Catalysed by histidinol-phosphatase: H4N58_05705.
9) L-Histidinol <=> L-Histidinal. L-Histidinol + NAD+ <=> L-Histidinal + NADH + H+ (R03012, EC 1.1.1.23). Catalysed by histidinol dehydrogenase: hisD (H4N58_07970).
10) L-Histidinal <=> L-Histidine. L-Histidinal + H2O + NAD+ <=> L-Histidine + NADH + H+ (R01163, EC 1.1.1.23). Catalysed by histidinol dehydrogenase: hisD.

Threonine biosynthesis, aspartate => homoserine => threonine (module M00018, complete in this genome)
1) L-Aspartate <=> 4-Phospho-L-aspartate. ATP + L-Aspartate <=> ADP + 4-Phospho-L-aspartate (R00480, EC 2.7.2.4). Catalysed by aspartate kinase: H4N58_01430.
2) 4-Phospho-L-aspartate <=> L-Aspartate 4-semialdehyde. L-Aspartate 4-semialdehyde + Orthophosphate + NADP+ <=> 4-Phospho-L-aspartate + NADPH + H+ (R02291, EC 1.2.1.11). Catalysed by aspartate-semialdehyde dehydrogenase: H4N58_01435.
3) L-Aspartate 4-semialdehyde <=> L-Homoserine. L-Homoserine + NAD+ <=> L-Aspartate 4-semialdehyde + NADH + H+ (R01773, EC 1.1.1.3). Catalysed by homoserine dehydrogenase: H4N58_05860. Alternatively: L-Homoserine + NADP+ <=> L-Aspartate 4-semialdehyde + NADPH + H+ (R01775, EC 1.1.1.3). Catalysed by homoserine dehydrogenase: H4N58_05860.
4) L-Homoserine <=> O-Phospho-L-homoserine. ATP + L-Homoserine <=> ADP + O-Phospho-L-homoserine (R01771, EC 2.7.1.39). Catalysed by homoserine kinase: H4N58_05870.
5) O-Phospho-L-homoserine <=> L-Threonine. O-Phospho-L-homoserine + H2O <=> L-Threonine + Orthophosphate (R01466, EC 4.2.3.1). Catalysed by threonine synthase: H4N58_03450, H4N58_05865.

Ornithine-ammonia cycle (module M00978, complete in this genome)
1) Ammonia <=> L-Glutamine. ATP + L-Glutamate + Ammonia <=> ADP + Orthophosphate + L-Glutamine (R00253, EC 6.3.1.2). Catalysed by glutamine synthetase: glnA (H4N58_07255), glnA (H4N58_07410), H4N58_17860.
2) L-Glutamine <=> Carbamoyl phosphate. 2 ATP + L-Glutamine + HCO3- + H2O <=> 2 ADP + Orthophosphate + L-Glutamate + Carbamoyl phosphate (R00575, EC 6.3.5.5). Catalysed by carbamoyl-phosphate synthase large subunit: carB (H4N58_09100); carbamoyl-phosphate synthase small subunit: carA (H4N58_09095).
3) Carbamoyl phosphate <=> L-Citrulline. Carbamoyl phosphate + L-Ornithine <=> Orthophosphate + L-Citrulline (R01398, EC 2.1.3.3). Catalysed by ornithine carbamoyltransferase: argF (H4N58_09295).
4) L-Citrulline <=> N-(L-Arginino)succinate. ATP + L-Citrulline + L-Aspartate <=> AMP + Diphosphate + N-(L-Arginino)succinate (R01954, EC 6.3.4.5). Catalysed by argininosuccinate synthase: H4N58_09305.
5) N-(L-Arginino)succinate <=> L-Arginine. N-(L-Arginino)succinate <=> Fumarate + L-Arginine (R01086, EC 4.3.2.1). Catalysed by argininosuccinate lyase: argH (H4N58_09310).
6) L-Arginine <=> CO2 + Ammonia. L-Arginine + 2 H2O <=> L-Ornithine + CO2 + 2 Ammonia (R13308, EC 3.5.3.27). Catalysed by arginine dihydrolase: H4N58_03100.

Deferoxamine biosynthesis, lysine => deferoxamine E/B (module M01053, complete in this genome)
1) L-Lysine <=> Cadaverine. L-Lysine <=> Cadaverine + CO2 (R00462, EC 4.1.1.18). Catalysed by lysine decarboxylase: H4N58_09685.
2) Cadaverine => N-Hydroxycadaverine. Cadaverine + FADH2 + Oxygen <=> N-Hydroxycadaverine + FAD + H2O (R13598, EC 1.14.13.-). Catalysed by putrescine/cadaverine/1,3-diaminopropane N-hydroxylase: H4N58_09690.
3) N-Hydroxycadaverine => N1-Hydroxy-N1-succinylcadaverine. N-Hydroxycadaverine + Succinyl-CoA <=> N1-Hydroxy-N1-succinylcadaverine + CoA (R13599, EC 2.3.1.-). Catalysed by hydroxycadaverine acyltransferase: H4N58_09695.
4) N1-Hydroxy-N1-succinylcadaverine => Desferrioxamine G1. 3 N1-Hydroxy-N1-succinylcadaverine + ATP <=> Desferrioxamine G1 + Diphosphate + AMP + H2O (R13601, EC 6.3.2.-). Catalysed by desferrioxamine E synthetase: H4N58_09700.
5) Desferrioxamine G1 => Desferrioxamine E. Desferrioxamine G1 + ATP <=> Desferrioxamine E + Diphosphate + AMP (R13602, EC 2.3.1.-). Catalysed by desferrioxamine E synthetase: H4N58_09700.
6) From the product of step 2: N-Hydroxycadaverine => N-Hydroxy-N-acetylcadaverine. N-Hydroxycadaverine + Acetyl-CoA <=> N-Hydroxy-N-acetylcadaverine + CoA (R13600). Catalysed by hydroxycadaverine acyltransferase: H4N58_09695.
7) N-Hydroxy-N-acetylcadaverine + N1-Hydroxy-N1-succinylcadaverine => Deferoxamine. Reaction R13603. No gene is listed for this step.

Leucine biosynthesis, 2-oxoisovalerate => 2-oxoisocaproate (module M00432, complete in this genome)
1) 3-Methyl-2-oxobutanoic acid + Acetyl-CoA <=> alpha-Isopropylmalate. alpha-Isopropylmalate + CoA <=> Acetyl-CoA + 3-Methyl-2-oxobutanoic acid + H2O (R01213, EC 2.3.3.13). Catalysed by 2-isopropylmalate synthase: leuA (H4N58_06865), H4N58_13125.
2) alpha-Isopropylmalate <=> (2R,3S)-3-Isopropylmalate. alpha-Isopropylmalate <=> 2-Isopropylmaleate + H2O (R03968, EC 4.2.1.33). Catalysed by 3-isopropylmalate/(R)-2-methylmalate dehydratase large subunit: leuC (H4N58_06940), leuC (H4N58_09605); 3-isopropylmalate/(R)-2-methylmalate dehydratase small subunit: leuD (H4N58_06945). Then: (2R,3S)-3-Isopropylmalate <=> 2-Isopropylmaleate + H2O (R04001, EC 4.2.1.33). Catalysed by 3-isopropylmalate/(R)-2-methylmalate dehydratase large subunit: leuC; 3-isopropylmalate/(R)-2-methylmalate dehydratase small subunit: leuD.
3) (2R,3S)-3-Isopropylmalate => 4-Methyl-2-oxopentanoate. (2R,3S)-3-Isopropylmalate + NAD+ <=> (2S)-2-Isopropyl-3-oxosuccinate + NADH + H+ (R04426, EC 1.1.1.85). Catalysed by 3-isopropylmalate dehydrogenase: H4N58_13150. Then: 4-Methyl-2-oxopentanoate + CO2 <=> (2S)-2-Isopropyl-3-oxosuccinate (R01652). Non-enzymatic.

dTDP-L-Rha biosynthesis, Glc-1P => dTDP-L-Rha (module M00793, complete in this genome)
1) D-Glucose 1-phosphate <=> dTDP-glucose. dTTP + D-Glucose 1-phosphate <=> Diphosphate + dTDP-glucose (R02328, EC 2.7.7.24). Catalysed by glucose-1-phosphate thymidylyltransferase: rfbA (H4N58_17600).
2) dTDP-glucose <=> dTDP-4-oxo-6-deoxy-D-glucose. dTDP-glucose <=> dTDP-4-oxo-6-deoxy-D-glucose + H2O (R06513, EC 4.2.1.46). Catalysed by dTDP-glucose 4,6-dehydratase: rfbB (H4N58_17615).
3) dTDP-4-oxo-6-deoxy-D-glucose <=> dTDP-4-dehydro-beta-L-rhamnose (R06514, EC 5.1.3.13). Catalysed by dTDP-4-dehydrorhamnose 3,5-epimerase/reductase: H4N58_17620.
4) dTDP-4-dehydro-beta-L-rhamnose <=> dTDP-L-rhamnose. dTDP-L-rhamnose + NADP+ <=> dTDP-4-dehydro-beta-L-rhamnose + NADPH + H+ (R02777, EC 1.1.1.133). Catalysed by dTDP-4-dehydrorhamnose 3,5-epimerase/reductase: H4N58_17620.

Heme biosynthesis, plants and bacteria, glutamate => heme (module M00121, partly present)
1) L-Glutamate <=> L-Glutamyl-tRNA(Glu). tRNA(Glu) + L-Glutamate + ATP <=> L-Glutamyl-tRNA(Glu) + Diphosphate + AMP (R05578, EC 6.1.1.17). Catalysed by glutamyl-tRNA synthetase: H4N58_06905, gluQRS (H4N58_19570).
2) L-Glutamyl-tRNA(Glu) <=> (S)-4-Amino-5-oxopentanoate. L-Glutamyl-tRNA(Glu) + NADPH + H+ <=> (S)-4-Amino-5-oxopentanoate + tRNA(Glu) + NADP+ (R04109, EC 1.2.1.70). Catalysed by glutamyl-tRNA reductase: H4N58_17350.
3) (S)-4-Amino-5-oxopentanoate <=> 5-Aminolevulinate. 5-Aminolevulinate <=> (S)-4-Amino-5-oxopentanoate (R02272, EC 5.4.3.8). Catalysed by glutamate-1-semialdehyde 2,1-aminomutase: hemL (H4N58_17325).
4) 5-Aminolevulinate <=> Porphobilinogen. 2 5-Aminolevulinate <=> Porphobilinogen + 2 H2O (R00036, EC 4.2.1.24). Catalysed by porphobilinogen synthase: hemB (H4N58_17335).
5) Porphobilinogen <=> Hydroxymethylbilane. 4 Porphobilinogen + H2O <=> Hydroxymethylbilane + 4 Ammonia (R00084, EC 2.5.1.61). Catalysed by hydroxymethylbilane synthase: hemC (H4N58_17345).
6) Hydroxymethylbilane <=> Uroporphyrinogen III. Hydroxymethylbilane <=> Uroporphyrinogen III + H2O (R03165, EC 4.2.1.75). Catalysed by uroporphyrinogen-III synthase: H4N58_12205; uroporphyrinogen III methyltransferase / synthase: cobA (H4N58_17340).
7) Uroporphyrinogen III <=> Coproporphyrinogen III. Uroporphyrinogen III <=> Coproporphyrinogen III + 4 CO2 (R03197, EC 4.1.1.37). Catalysed by uroporphyrinogen decarboxylase: hemE (H4N58_08490).
8) Coproporphyrinogen III <=> Protoporphyrinogen IX. Reaction R03220 or R06895. No gene is listed for this step.
9) Protoporphyrinogen IX <=> Protoporphyrin. Protoporphyrinogen IX + 3 Oxygen <=> Protoporphyrin + 3 Hydrogen peroxide (R03222, EC 1.3.3.4). Catalysed by protoporphyrinogen/coproporphyrinogen III oxidase: hemG (H4N58_08495).
10) Protoporphyrin <=> Heme. Protoporphyrin + Fe2+ <=> Heme + 2 H+ (R00310, EC 4.98.1.1). Catalysed by protoporphyrin/coproporphyrin ferrochelatase: H4N58_11250.

Riboflavin biosynthesis, plants and bacteria, GTP => riboflavin/FMN/FAD (module M00125, partly present)
1) GTP <=> 2,5-Diamino-6-(5-phospho-D-ribosylamino)pyrimidin-4(3H)-one. GTP + 4 H2O <=> Formate + 2,5-Diamino-6-(5-phospho-D-ribosylamino)pyrimidin-4(3H)-one + 2 Orthophosphate (R00425, EC 3.5.4.25). Catalysed by GTP cyclohydrolase II: H4N58_08665; 3,4-dihydroxy 2-butanone 4-phosphate synthase / GTP cyclohydrolase II: H4N58_09195.
2) 2,5-Diamino-6-(5-phospho-D-ribosylamino)pyrimidin-4(3H)-one <=> 5-Amino-6-(5'-phosphoribosylamino)uracil. 2,5-Diamino-6-(5-phospho-D-ribosylamino)pyrimidin-4(3H)-one + H2O <=> 5-Amino-6-(5'-phosphoribosylamino)uracil + Ammonia (R03459, EC 3.5.4.26). Catalysed by diaminohydroxyphosphoribosylaminopyrimidine deaminase / 5-amino-6-(5-phosphoribosylamino)uracil reductase: ribD (H4N58_09180).
3) 5-Amino-6-(5'-phosphoribosylamino)uracil <=> 5-Amino-6-(5'-phospho-D-ribitylamino)uracil. 5-Amino-6-(5'-phospho-D-ribitylamino)uracil + NADP+ <=> 5-Amino-6-(5'-phosphoribosylamino)uracil + NADPH + H+ (R03458, EC 1.1.1.193). Catalysed by diaminohydroxyphosphoribosylaminopyrimidine deaminase / 5-amino-6-(5-phosphoribosylamino)uracil reductase: ribD.
4) 5-Amino-6-(5'-phospho-D-ribitylamino)uracil <=> 5-Amino-6-(1-D-ribitylamino)uracil. Reaction R07280. No gene is listed for this step.
5) New starting compound: D-Ribulose 5-phosphate <=> L-3,4-Dihydroxybutan-2-one 4-phosphate. D-Ribulose 5-phosphate <=> L-3,4-Dihydroxybutan-2-one 4-phosphate + Formate (R07281, EC 4.1.99.12). Catalysed by 3,4-dihydroxy 2-butanone 4-phosphate synthase / GTP cyclohydrolase II: H4N58_09195.
6) 5-Amino-6-(1-D-ribitylamino)uracil + L-3,4-Dihydroxybutan-2-one 4-phosphate <=> 6,7-Dimethyl-8-(D-ribityl)lumazine. 5-Amino-6-(1-D-ribitylamino)uracil + L-3,4-Dihydroxybutan-2-one 4-phosphate <=> 6,7-Dimethyl-8-(D-ribityl)lumazine + 2 H2O + Orthophosphate (R04457, EC 2.5.1.78). Catalysed by 6,7-dimethyl-8-ribityllumazine synthase: H4N58_09200.
7) 6,7-Dimethyl-8-(D-ribityl)lumazine <=> Riboflavin. 2 6,7-Dimethyl-8-(D-ribityl)lumazine <=> Riboflavin + 5-Amino-6-(1-D-ribitylamino)uracil (R00066, EC 2.5.1.9). Catalysed by riboflavin synthase: H4N58_09185.
8) Riboflavin <=> FMN. ATP + Riboflavin <=> ADP + FMN (R00549, EC 2.7.1.26). Catalysed by riboflavin kinase / FMN adenylyltransferase: H4N58_12370.
9) FMN <=> FAD. ATP + FMN <=> Diphosphate + FAD (R00161, EC 2.7.7.2). Catalysed by riboflavin kinase / FMN adenylyltransferase: H4N58_12370.

Menaquinone biosynthesis, chorismate (+ polyprenyl-PP) => menaquinol (module M00116, partly present)
1) Chorismate <=> Isochorismate (R01717, EC 5.4.4.2). Catalysed by menaquinone-specific isochorismate synthase: H4N58_17045.
2) Isochorismate <=> 2-Succinyl-5-enolpyruvyl-6-hydroxy-3-cyclohexene-1-carboxylate. Isochorismate + 2-Oxoglutarate <=> 2-Succinyl-5-enolpyruvyl-6-hydroxy-3-cyclohexene-1-carboxylate + CO2 (R08165, EC 2.2.1.9). Catalysed by 2-succinyl-5-enolpyruvyl-6-hydroxy-3-cyclohexene-1-carboxylate synthase: menD (H4N58_17190).
3) 2-Succinyl-5-enolpyruvyl-6-hydroxy-3-cyclohexene-1-carboxylate <=> (1R,6R)-6-Hydroxy-2-succinylcyclohexa-2,4-diene-1-carboxylate. Reaction R08166. No gene is listed for this step.
4) (1R,6R)-6-Hydroxy-2-succinylcyclohexa-2,4-diene-1-carboxylate <=> 2-Succinylbenzoate. 2-Succinylbenzoate + H2O <=> (1R,6R)-6-Hydroxy-2-succinylcyclohexa-2,4-diene-1-carboxylate (R04031, EC 4.2.1.113). Catalysed by o-succinylbenzoate synthase: H4N58_17195.
5) 2-Succinylbenzoate <=> 2-Succinylbenzoyl-CoA. ATP + 2-Succinylbenzoate + CoA <=> AMP + Diphosphate + 2-Succinylbenzoyl-CoA (R04030, EC 6.2.1.26). Catalysed by o-succinylbenzoate---CoA ligase: H4N58_17205.
6) 2-Succinylbenzoyl-CoA <=> 1,4-Dihydroxy-2-naphthoyl-CoA. 2-Succinylbenzoyl-CoA <=> 1,4-Dihydroxy-2-naphthoyl-CoA + H2O (R07263, EC 4.1.3.36). Catalysed by naphthoate synthase: menB (H4N58_02430).
7) 1,4-Dihydroxy-2-naphthoyl-CoA <=> 1,4-Dihydroxy-2-naphthoate. 1,4-Dihydroxy-2-naphthoyl-CoA + H2O <=> 1,4-Dihydroxy-2-naphthoate + CoA (R07262, EC 3.1.2.28). Catalysed by 1,4-dihydroxy-2-naphthoyl-CoA hydrolase: H4N58_19485.
8) 1,4-Dihydroxy-2-naphthoate + all-trans-Polyprenyl diphosphate <=> Demethylmenaquinol. all-trans-Polyprenyl diphosphate + 1,4-Dihydroxy-2-naphthoate <=> Demethylmenaquinol + Diphosphate + CO2 (R10757, EC 2.5.1.74). Catalysed by 1,4-dihydroxy-2-naphthoate polyprenyltransferase: H4N58_17210.
9) Demethylmenaquinol <=> Menaquinol. Demethylmenaquinol + S-Adenosyl-L-methionine <=> Menaquinol + S-Adenosyl-L-homocysteine (R09736, EC 2.1.1.163). Catalysed by demethylmenaquinone methyltransferase / 2-methoxy-6-polyprenyl-1,4-benzoquinol methylase: H4N58_17040.

Lysine biosynthesis, DAP aminotransferase pathway, aspartate => lysine (module M00527, partly present)
1) L-Aspartate <=> 4-Phospho-L-aspartate. Reaction R00480 (H4N58_01430), as in step 1 of module M00018.
2) 4-Phospho-L-aspartate <=> L-Aspartate 4-semialdehyde. Reaction R02291 (H4N58_01435), as in step 2 of module M00018.
3) L-Aspartate 4-semialdehyde <=> (2S,4S)-4-Hydroxy-2,3,4,5-tetrahydrodipicolinate. L-Aspartate 4-semialdehyde + Pyruvate <=> (2S,4S)-4-Hydroxy-2,3,4,5-tetrahydrodipicolinate + H2O (R10147, EC 4.3.3.7). Catalysed by 4-hydroxy-tetrahydrodipicolinate synthase: dapA (H4N58_12240).
4) (2S,4S)-4-Hydroxy-2,3,4,5-tetrahydrodipicolinate <=> 2,3,4,5-Tetrahydrodipicolinate. 2,3,4,5-Tetrahydrodipicolinate + NAD+ + H2O <=> (2S,4S)-4-Hydroxy-2,3,4,5-tetrahydrodipicolinate + NADH + H+ (R04198, EC 1.17.1.8). Catalysed by 4-hydroxy-tetrahydrodipicolinate reductase: H4N58_12275. Alternatively: 2,3,4,5-Tetrahydrodipicolinate + NADP+ + H2O <=> (2S,4S)-4-Hydroxy-2,3,4,5-tetrahydrodipicolinate + NADPH + H+ (R04199, EC 1.17.1.8). Catalysed by 4-hydroxy-tetrahydrodipicolinate reductase: H4N58_12275.
5) 2,3,4,5-Tetrahydrodipicolinate <=> LL-2,6-Diaminoheptanedioate. Reaction R07613. No gene is listed for this step.
6) LL-2,6-Diaminoheptanedioate <=> meso-2,6-Diaminoheptanedioate (R02735, EC 5.1.1.7). Catalysed by diaminopimelate epimerase: H4N58_12000.
7) meso-2,6-Diaminoheptanedioate <=> L-Lysine. meso-2,6-Diaminoheptanedioate <=> L-Lysine + CO2 (R00451, EC 4.1.1.20). Catalysed by diaminopimelate decarboxylase: lysA (H4N58_05855).

C5 isoprenoid biosynthesis, non-mevalonate pathway (module M00096, partly present)
1) D-Glyceraldehyde 3-phosphate + Pyruvate <=> 1-Deoxy-D-xylulose 5-phosphate. Pyruvate + D-Glyceraldehyde 3-phosphate <=> 1-Deoxy-D-xylulose 5-phosphate + CO2 (R05636, EC 2.2.1.7). Catalysed by 1-deoxy-D-xylulose-5-phosphate synthase: H4N58_11125.
2) 1-Deoxy-D-xylulose 5-phosphate <=> 2-C-Methyl-D-erythritol 4-phosphate. 2-C-Methyl-D-erythritol 4-phosphate + NADP+ <=> 1-Deoxy-D-xylulose 5-phosphate + NADPH + H+ (R05688, EC 1.1.1.267). Catalysed by 1-deoxy-D-xylulose-5-phosphate reductoisomerase: H4N58_12485.
3) 2-C-Methyl-D-erythritol 4-phosphate <=> 4-(Cytidine 5'-diphospho)-2-C-methyl-D-erythritol. Reaction R05633. No gene is listed for this step.
4) 4-(Cytidine 5'-diphospho)-2-C-methyl-D-erythritol <=> 2-Phospho-4-(cytidine 5'-diphospho)-2-C-methyl-D-erythritol. 4-(Cytidine 5'-diphospho)-2-C-methyl-D-erythritol + ATP <=> 2-Phospho-4-(cytidine 5'-diphospho)-2-C-methyl-D-erythritol + ADP (R05634, EC 2.7.1.148). Catalysed by 4-diphosphocytidyl-2-C-methyl-D-erythritol kinase: H4N58_04040.
5) 2-Phospho-4-(cytidine 5'-diphospho)-2-C-methyl-D-erythritol <=> 2-C-Methyl-D-erythritol 2,4-cyclodiphosphate. 2-Phospho-4-(cytidine 5'-diphospho)-2-C-methyl-D-erythritol <=> 2-C-Methyl-D-erythritol 2,4-cyclodiphosphate + CMP (R05637, EC 4.6.1.12). Catalysed by 2-C-methyl-D-erythritol 2,4-cyclodiphosphate synthase: H4N58_02870.
6) 2-C-Methyl-D-erythritol 2,4-cyclodiphosphate <=> 1-Hydroxy-2-methyl-2-butenyl 4-diphosphate. 2-C-Methyl-D-erythritol 2,4-cyclodiphosphate + 2 Reduced ferredoxin <=> 1-Hydroxy-2-methyl-2-butenyl 4-diphosphate + H2O + 2 Oxidized ferredoxin (R08689, EC 1.17.7.1). Catalysed by (E)-4-hydroxy-3-methylbut-2-enyl-diphosphate synthase: ispG (H4N58_12475). Alternatively: 1-Hydroxy-2-methyl-2-butenyl 4-diphosphate + H2O + Oxidized flavodoxin <=> 2-C-Methyl-D-erythritol 2,4-cyclodiphosphate + Reduced flavodoxin (R10859, EC 1.17.7.3). Catalysed by (E)-4-hydroxy-3-methylbut-2-enyl-diphosphate synthase: ispG.
7) 1-Hydroxy-2-methyl-2-butenyl 4-diphosphate <=> Isopentenyl diphosphate. 1-Hydroxy-2-methyl-2-butenyl 4-diphosphate + 2 Reduced ferredoxin + 2 H+ <=> Isopentenyl diphosphate + 2 Oxidized ferredoxin + H2O (R05884, EC 1.17.7.4). Catalysed by 4-hydroxy-3-methylbut-2-en-1-yl diphosphate reductase: H4N58_04655.
8) Isopentenyl diphosphate <=> Dimethylallyl diphosphate. Reaction R01123. No gene is listed for this step.

Shikimate pathway, phosphoenolpyruvate + erythrose-4P => chorismate (module M00022, partly present)
1) Phosphoenolpyruvate + D-Erythrose 4-phosphate <=> 2-Dehydro-3-deoxy-D-arabino-heptonate 7-phosphate. Phosphoenolpyruvate + D-Erythrose 4-phosphate + H2O <=> 2-Dehydro-3-deoxy-D-arabino-heptonate 7-phosphate + Orthophosphate (R01826, EC 2.5.1.54). Catalysed by 3-deoxy-7-phosphoheptulonate synthase: H4N58_00490, H4N58_07730.
2) 2-Dehydro-3-deoxy-D-arabino-heptonate 7-phosphate <=> 3-Dehydroquinate. Reaction R03083. No gene is listed for this step.
3) 3-Dehydroquinate <=> 3-Dehydroshikimate. 3-Dehydroquinate <=> 3-Dehydroshikimate + H2O (R03084, EC 4.2.1.10). Catalysed by 3-dehydroquinate dehydratase II: aroQ (H4N58_02245).
4) 3-Dehydroshikimate <=> Shikimate. Reaction R02413. No gene is listed for this step.
5) Shikimate <=> Shikimate 3-phosphate. Reaction R02412. No gene is listed for this step.
6) Shikimate 3-phosphate <=> 5-O-(1-Carboxyvinyl)-3-phosphoshikimate. Phosphoenolpyruvate + Shikimate 3-phosphate <=> Orthophosphate + 5-O-(1-Carboxyvinyl)-3-phosphoshikimate (R03460, EC 2.5.1.19). Catalysed by 3-phosphoshikimate 1-carboxyvinyltransferase: aroA (H4N58_05720).
7) 5-O-(1-Carboxyvinyl)-3-phosphoshikimate <=> Chorismate. 5-O-(1-Carboxyvinyl)-3-phosphoshikimate <=> Chorismate + Orthophosphate (R01714, EC 4.2.3.5). Catalysed by chorismate synthase: aroC (H4N58_09050).

Tryptophan biosynthesis, chorismate => tryptophan (module M00023, partly present)
1) Chorismate <=> Anthranilate. Reaction R00985 or R00986. No gene is listed for this step.
2) Anthranilate <=> N-(5-Phospho-D-ribosyl)anthranilate. N-(5-Phospho-D-ribosyl)anthranilate + Diphosphate <=> Anthranilate + 5-Phospho-alpha-D-ribose 1-diphosphate (R01073, EC 2.4.2.18). Catalysed by anthranilate phosphoribosyltransferase: trpD (H4N58_07575).
3) N-(5-Phospho-D-ribosyl)anthranilate <=> 1-(2-Carboxyphenylamino)-1-deoxy-D-ribulose 5-phosphate (R03509, EC 5.3.1.24). Catalysed by phosphoribosyl isomerase A: priA.
4) 1-(2-Carboxyphenylamino)-1-deoxy-D-ribulose 5-phosphate <=> Indoleglycerol phosphate. 1-(2-Carboxyphenylamino)-1-deoxy-D-ribulose 5-phosphate <=> Indoleglycerol phosphate + CO2 + H2O (R03508, EC 4.1.1.48). Catalysed by indole-3-glycerol phosphate synthase: trpC (H4N58_08050).
5) Indoleglycerol phosphate <=> L-Tryptophan. L-Serine + Indoleglycerol phosphate <=> L-Tryptophan + D-Glyceraldehyde 3-phosphate + H2O (R02722, EC 4.2.1.20). Catalysed by tryptophan synthase alpha chain: H4N58_08060; tryptophan synthase beta chain: trpB (H4N58_08055); tryptophan synthase beta chain: H4N58_06440.

Glyoxylate cycle (module M00012, partly present)
1) Acetyl-CoA + Oxaloacetate <=> Citrate. Citrate + CoA <=> Acetyl-CoA + H2O + Oxaloacetate (R00351, EC 2.3.3.1). Catalysed by citrate synthase: H4N58_03765, H4N58_16380.
2) Citrate <=> cis-Aconitate. Citrate <=> cis-Aconitate + H2O (R01325, EC 4.2.1.3). Catalysed by aconitate hydratase: H4N58_11170.
3) cis-Aconitate <=> Isocitrate. Isocitrate <=> cis-Aconitate + H2O (R01900, EC 4.2.1.3). Catalysed by aconitate hydratase: H4N58_11170.
4) Isocitrate <=> Glyoxylate. Reaction R00479. No gene is listed for this step.
5) Acetyl-CoA + Glyoxylate => (S)-Malate. Reaction R00472 or R00473 then R10612. No gene is listed for this step.
6) (S)-Malate <=> Oxaloacetate. (S)-Malate + NAD+ <=> Oxaloacetate + NADH + H+ (R00342, EC 1.1.1.37). Catalysed by malate dehydrogenase: H4N58_16005.
